AAA027E14_SEED_model (celawson87/reverseEcology): Phenylalanine, tyrosine and tryptophan biosynthesis
Organism: an organism or community that the file does not name
3 reactions and 3 genes.
The model file names no subsystems; reactions are grouped by the subsystem or pathway that their identifiers have in BiGG, VMH, KEGG or MetaCyc, so a group may be only a fragment of its pathway.

1. 2-Dehydro-3-deoxy-D-arabino-heptonate 7-phosphate phosphate-lyase (rxn02212_c0), EC 4.6.1.3
   DAHP -> H+ + 5-Dehydroquinate + Phosphate  (cytosol_0)
   Genes: AAA027E14_CDS_179

2. 3-Dehydroquinate hydro-lyase (rxn02213_c0), EC 4.2.1.10
   5-Dehydroquinate -> H2O + 3-Dehydroshikimate  (cytosol_0)
   Genes: AAA027E14_CDS_178

3. 5-O-(1-Carboxyvinyl)-3-phosphoshikimate phosphate-lyase (rxn01255_c0), EC 4.2.3.5
   5-O--1-Carboxyvinyl-3-phosphoshikimate -> H+ + Phosphate + Chorismate  (cytosol_0)
   Genes: AAA027E14_CDS_181

Genes: AAA027E14_CDS_179, AAA027E14_CDS_178, AAA027E14_CDS_181